Biosynthesis of secondary metabolites - Marinobacterium rhizophilum (part 1 of 2)
KEGG pathway mrz01110
Organism: Marinobacterium rhizophilum (Prokaryotes > Bacteria > other Gammaproteobacteria > Marinobacterium)
Projected from a reference pathway through KEGG orthologs, so not all of it need apply to this organism.
Only part of this genome's gene assignments is listed here.
Class: Pathway map

Histidine biosynthesis, PRPP => histidine (module M00026, complete in this genome)
Step 1: 5-Phospho-alpha-D-ribose 1-diphosphate <=> 1-(5-Phospho-D-ribosyl)-ATP. 1-(5-Phospho-D-ribosyl)-ATP + Diphosphate <=> ATP + 5-Phospho-alpha-D-ribose 1-diphosphate (R01071, EC 2.4.2.17). Catalysed by ATP phosphoribosyltransferase: KDW95_10290; ATP phosphoribosyltransferase regulatory subunit: KDW95_21420.
Step 2: 1-(5-Phospho-D-ribosyl)-ATP <=> Phosphoribosyl-AMP. 1-(5-Phospho-D-ribosyl)-ATP + H2O <=> Phosphoribosyl-AMP + Diphosphate (R04035, EC 3.6.1.31). Catalysed by phosphoribosyl-ATP pyrophosphohydrolase: KDW95_16440.
Step 3: Phosphoribosyl-AMP <=> 5-(5-Phospho-D-ribosylaminoformimino)-1-(5-phosphoribosyl)-imidazole-4-carboxamide. Phosphoribosyl-AMP + H2O <=> 5-(5-Phospho-D-ribosylaminoformimino)-1-(5-phosphoribosyl)-imidazole-4-carboxamide (R04037, EC 3.5.4.19). Catalysed by phosphoribosyl-AMP cyclohydrolase: hisI (KDW95_16435).
Step 4: 5-(5-Phospho-D-ribosylaminoformimino)-1-(5-phosphoribosyl)-imidazole-4-carboxamide <=> N-(5'-Phospho-D-1'-ribulosylformimino)-5-amino-1-(5''-phospho-D-ribosyl)-4-imidazolecarboxamide (R04640, EC 5.3.1.16). Catalysed by phosphoribosylformimino-5-aminoimidazole carboxamide ribotide isomerase: hisA (KDW95_15405).
Step 5: N-(5'-Phospho-D-1'-ribulosylformimino)-5-amino-1-(5''-phospho-D-ribosyl)-4-imidazolecarboxamide <=> D-erythro-1-(Imidazol-4-yl)glycerol 3-phosphate. N-(5'-Phospho-D-1'-ribulosylformimino)-5-amino-1-(5''-phospho-D-ribosyl)-4-imidazolecarboxamide + L-Glutamine <=> D-erythro-1-(Imidazol-4-yl)glycerol 3-phosphate + 1-(5'-Phosphoribosyl)-5-amino-4-imidazolecarboxamide + L-Glutamate (R04558, EC 4.3.2.10). Catalysed by imidazole glycerol-phosphate synthase subunit HisF: hisF (KDW95_15410); imidazole glycerol-phosphate synthase subunit HisH: hisH (KDW95_15400).
Step 6: D-erythro-1-(Imidazol-4-yl)glycerol 3-phosphate <=> 3-(Imidazol-4-yl)-2-oxopropyl phosphate. D-erythro-1-(Imidazol-4-yl)glycerol 3-phosphate <=> 3-(Imidazol-4-yl)-2-oxopropyl phosphate + H2O (R03457, EC 4.2.1.19). Catalysed by imidazoleglycerol-phosphate dehydratase: hisB (KDW95_15395).
Step 7: 3-(Imidazol-4-yl)-2-oxopropyl phosphate <=> L-Histidinol phosphate. Reaction R03243.
Step 8: L-Histidinol phosphate <=> L-Histidinol. L-Histidinol phosphate + H2O <=> L-Histidinol + Orthophosphate (R03013, EC 3.1.3.15). Catalysed by histidinol-phosphatase: hisN (KDW95_05810).
Step 9: L-Histidinol <=> L-Histidinal. L-Histidinol + NAD+ <=> L-Histidinal + NADH + H+ (R03012, EC 1.1.1.23). Catalysed by histidinol dehydrogenase: hisD (KDW95_10285).
Step 10: L-Histidinal <=> L-Histidine. L-Histidinal + H2O + NAD+ <=> L-Histidine + NADH + H+ (R01163, EC 1.1.1.23). Catalysed by histidinol dehydrogenase: hisD.

Valine/isoleucine biosynthesis, pyruvate => valine / 2-oxobutanoate => isoleucine (module M00019, complete in this genome)
Step 1: Pyruvate <=> (S)-2-Acetolactate. (S)-2-Acetolactate + CO2 <=> 2 Pyruvate (R00226, EC 2.2.1.6). Catalysed by acetolactate synthase I/II/III large subunit: KDW95_22845; acetolactate synthase I/III small subunit: ilvN (KDW95_15490).
Step 2: (S)-2-Acetolactate <=> 3-Hydroxy-3-methyl-2-oxobutanoic acid (R05071, EC 1.1.1.86). Catalysed by ketol-acid reductoisomerase: ilvC (KDW95_03120).
Step 3: 3-Hydroxy-3-methyl-2-oxobutanoic acid <=> (R)-2,3-Dihydroxy-3-methylbutanoate. (R)-2,3-Dihydroxy-3-methylbutanoate + NADP+ <=> 3-Hydroxy-3-methyl-2-oxobutanoic acid + NADPH + H+ (R04440, EC 1.1.1.86). Catalysed by ketol-acid reductoisomerase: ilvC.
- Alternative to steps 2-3: (S)-2-Acetolactate => (R)-2,3-Dihydroxy-3-methylbutanoate. (R)-2,3-Dihydroxy-3-methylbutanoate + NADP+ <=> (S)-2-Acetolactate + NADPH + H+ (R04439, EC 1.1.1.86). Catalysed by ketol-acid reductoisomerase: ilvC.
Step 4: (R)-2,3-Dihydroxy-3-methylbutanoate <=> 3-Methyl-2-oxobutanoic acid. Reaction R04441.
Step 5: 3-Methyl-2-oxobutanoic acid <=> L-Valine. L-Valine + 2-Oxoglutarate <=> 3-Methyl-2-oxobutanoic acid + L-Glutamate (R01214, EC 2.6.1.42). Catalysed by branched-chain amino acid aminotransferase: KDW95_14970.
Step 6: New starting compound: 2-Oxobutanoate <=> (S)-2-Aceto-2-hydroxybutanoate. Pyruvate + 2-Oxobutanoate <=> (S)-2-Aceto-2-hydroxybutanoate + CO2 (R08648, EC 2.2.1.6). Catalysed by acetolactate synthase I/II/III large subunit: KDW95_22845; acetolactate synthase I/III small subunit: ilvN.
Step 7: (S)-2-Aceto-2-hydroxybutanoate <=> (R)-3-Hydroxy-3-methyl-2-oxopentanoate (R05069, EC 1.1.1.86). Catalysed by ketol-acid reductoisomerase: ilvC.
Step 8: (R)-3-Hydroxy-3-methyl-2-oxopentanoate <=> (R)-2,3-Dihydroxy-3-methylpentanoate. (R)-2,3-Dihydroxy-3-methylpentanoate + NADP+ <=> (R)-3-Hydroxy-3-methyl-2-oxopentanoate + NADPH + H+ (R05068, EC 1.1.1.86). Catalysed by ketol-acid reductoisomerase: ilvC.
Step 9: (R)-2,3-Dihydroxy-3-methylpentanoate <=> (S)-3-Methyl-2-oxopentanoic acid. Reaction R05070.
Step 10: (S)-3-Methyl-2-oxopentanoic acid <=> L-Isoleucine. L-Isoleucine + 2-Oxoglutarate <=> (S)-3-Methyl-2-oxopentanoic acid + L-Glutamate (R02199, EC 2.6.1.42). Catalysed by branched-chain amino acid aminotransferase: KDW95_14970.

Riboflavin biosynthesis, plants and bacteria, GTP => riboflavin/FMN/FAD (module M00125, complete in this genome)
Step 1: GTP <=> 2,5-Diamino-6-(5-phospho-D-ribosylamino)pyrimidin-4(3H)-one. GTP + 4 H2O <=> Formate + 2,5-Diamino-6-(5-phospho-D-ribosylamino)pyrimidin-4(3H)-one + 2 Orthophosphate (R00425, EC 3.5.4.25). Catalysed by GTP cyclohydrolase II: ribA (KDW95_14220); 3,4-dihydroxy 2-butanone 4-phosphate synthase / GTP cyclohydrolase II: ribB (KDW95_14265).
Step 2: 2,5-Diamino-6-(5-phospho-D-ribosylamino)pyrimidin-4(3H)-one <=> 5-Amino-6-(5'-phosphoribosylamino)uracil. 2,5-Diamino-6-(5-phospho-D-ribosylamino)pyrimidin-4(3H)-one + H2O <=> 5-Amino-6-(5'-phosphoribosylamino)uracil + Ammonia (R03459, EC 3.5.4.26). Catalysed by diaminohydroxyphosphoribosylaminopyrimidine deaminase / 5-amino-6-(5-phosphoribosylamino)uracil reductase: ribD (KDW95_14275).
Step 3: 5-Amino-6-(5'-phosphoribosylamino)uracil <=> 5-Amino-6-(5'-phospho-D-ribitylamino)uracil. 5-Amino-6-(5'-phospho-D-ribitylamino)uracil + NADP+ <=> 5-Amino-6-(5'-phosphoribosylamino)uracil + NADPH + H+ (R03458, EC 1.1.1.193). Catalysed by diaminohydroxyphosphoribosylaminopyrimidine deaminase / 5-amino-6-(5-phosphoribosylamino)uracil reductase: ribD.
Step 4: 5-Amino-6-(5'-phospho-D-ribitylamino)uracil <=> 5-Amino-6-(1-D-ribitylamino)uracil. Reaction R07280.
Step 5: New starting compound: D-Ribulose 5-phosphate <=> L-3,4-Dihydroxybutan-2-one 4-phosphate. D-Ribulose 5-phosphate <=> L-3,4-Dihydroxybutan-2-one 4-phosphate + Formate (R07281, EC 4.1.99.12). Catalysed by 3,4-dihydroxy 2-butanone 4-phosphate synthase / GTP cyclohydrolase II: ribB.
Step 6: 5-Amino-6-(1-D-ribitylamino)uracil + L-3,4-Dihydroxybutan-2-one 4-phosphate <=> 6,7-Dimethyl-8-(D-ribityl)lumazine. Reaction R04457.
Step 7: 6,7-Dimethyl-8-(D-ribityl)lumazine <=> Riboflavin. Reaction R00066.
Step 8: Riboflavin <=> FMN. ATP + Riboflavin <=> ADP + FMN (R00549, EC 2.7.1.26). Catalysed by riboflavin kinase / FMN adenylyltransferase: ribF (KDW95_17785).
Step 9: FMN <=> FAD. ATP + FMN <=> Diphosphate + FAD (R00161, EC 2.7.7.2). Catalysed by riboflavin kinase / FMN adenylyltransferase: ribF.

Glyoxylate cycle (module M00012, complete in this genome)
Step 1: Acetyl-CoA + Oxaloacetate <=> Citrate. Citrate + CoA <=> Acetyl-CoA + H2O + Oxaloacetate (R00351, EC 2.3.3.1, 2.3.3.5). Catalysed by citrate synthase: gltA (KDW95_00185), gltA (KDW95_09015); 2-methylcitrate synthase: prpC (KDW95_07795).
Step 2: Citrate <=> cis-Aconitate. Citrate <=> cis-Aconitate + H2O (R01325, EC 4.2.1.3). Catalysed by aconitate hydratase: acnA (KDW95_21680); aconitate hydratase 2 / 2-methylisocitrate dehydratase: acnB (KDW95_06195).
Step 3: cis-Aconitate <=> Isocitrate. Isocitrate <=> cis-Aconitate + H2O (R01900, EC 4.2.1.3). Catalysed by aconitate hydratase: acnA; aconitate hydratase 2 / 2-methylisocitrate dehydratase: acnB.
Step 4: Isocitrate <=> Glyoxylate. Isocitrate <=> Succinate + Glyoxylate (R00479, EC 4.1.3.1). Catalysed by isocitrate/methylisocitrate lyase: KDW95_00130.
Step 5: Acetyl-CoA + Glyoxylate <=> (S)-Malate. (S)-Malate + CoA <=> Acetyl-CoA + H2O + Glyoxylate (R00472, EC 2.3.3.9). Catalysed by malate synthase: KDW95_06140, KDW95_14505.
Step 6: (S)-Malate <=> Oxaloacetate. (S)-Malate + NAD+ <=> Oxaloacetate + NADH + H+ (R00342, EC 1.1.1.37). Catalysed by malate dehydrogenase: KDW95_07635.

Ubiquinone biosynthesis, prokaryotes, chorismate (+ polyprenyl-PP) => ubiquinol (module M00117, complete in this genome)
Step 1: Chorismate <=> 4-Hydroxybenzoate. Reaction R01302.
Step 2: 4-Hydroxybenzoate + all-trans-Polyprenyl diphosphate <=> 4-Hydroxy-3-polyprenylbenzoate. all-trans-Polyprenyl diphosphate + 4-Hydroxybenzoate <=> 4-Hydroxy-3-polyprenylbenzoate + Diphosphate (R05000, EC 2.5.1.39). Catalysed by 4-hydroxybenzoate polyprenyltransferase: ubiA (KDW95_16345).
Step 3: 4-Hydroxy-3-polyprenylbenzoate <=> 2-Polyprenylphenol. 2-Polyprenylphenol + CO2 <=> 4-Hydroxy-3-polyprenylbenzoate (R04985, EC 4.1.1.98). Catalysed by 4-hydroxy-3-polyprenylbenzoate decarboxylase: ubiD (KDW95_17160); flavin prenyltransferase: KDW95_10570.
Step 4: 2-Polyprenylphenol <=> 2-Polyprenyl-6-hydroxyphenol. Reaction R08768.
Step 5: 2-Polyprenyl-6-hydroxyphenol <=> 2-Polyprenyl-6-methoxyphenol. 2-Polyprenyl-6-hydroxyphenol + S-Adenosyl-L-methionine <=> 2-Polyprenyl-6-methoxyphenol + S-Adenosyl-L-homocysteine (R08769, EC 2.1.1.222). Catalysed by 2-polyprenyl-6-hydroxyphenyl methylase / 3-demethylubiquinone-9 3-methyltransferase: ubiG (KDW95_11130).
Step 6: 2-Polyprenyl-6-methoxyphenol <=> 2-Methoxy-6-all-trans-polyprenyl-1,4-benzoquinol. 2-Polyprenyl-6-methoxyphenol + Oxygen <=> 2-Methoxy-6-all-trans-polyprenyl-1,4-benzoquinol + H2O (R12658, EC 1.14.13.-). Catalysed by 2-octaprenyl-6-methoxyphenol hydroxylase: ubiH (KDW95_17245).
Step 7: 2-Methoxy-6-all-trans-polyprenyl-1,4-benzoquinol <=> 5-Methoxy-2-methyl-3-(all-trans-polyprenyl)benzene-1,4-diol. S-Adenosyl-L-methionine + 2-Methoxy-6-all-trans-polyprenyl-1,4-benzoquinol <=> S-Adenosyl-L-homocysteine + 5-Methoxy-2-methyl-3-(all-trans-polyprenyl)benzene-1,4-diol (R09737, EC 2.1.1.201). Catalysed by demethylmenaquinone methyltransferase / 2-methoxy-6-polyprenyl-1,4-benzoquinol methylase: ubiE (KDW95_14430).
Step 8: 5-Methoxy-2-methyl-3-(all-trans-polyprenyl)benzene-1,4-diol <=> 3-Demethylubiquinol. Reaction R12067.
Step 9: 3-Demethylubiquinol <=> Ubiquinol. S-Adenosyl-L-methionine + 3-Demethylubiquinol <=> S-Adenosyl-L-homocysteine + Ubiquinol (R12657, EC 2.1.1.64). Catalysed by 2-polyprenyl-6-hydroxyphenyl methylase / 3-demethylubiquinone-9 3-methyltransferase: ubiG.

Heme biosynthesis, plants and bacteria, glutamate => heme (module M00121, complete in this genome)
Step 1: L-Glutamate <=> L-Glutamyl-tRNA(Glu). Reaction R05578.
Step 2: L-Glutamyl-tRNA(Glu) <=> (S)-4-Amino-5-oxopentanoate. Reaction R04109.
Step 3: (S)-4-Amino-5-oxopentanoate <=> 5-Aminolevulinate. 5-Aminolevulinate <=> (S)-4-Amino-5-oxopentanoate (R02272, EC 5.4.3.8). Catalysed by glutamate-1-semialdehyde 2,1-aminomutase: hemL (KDW95_16760).
Step 4: 5-Aminolevulinate <=> Porphobilinogen. 2 5-Aminolevulinate <=> Porphobilinogen + 2 H2O (R00036, EC 4.2.1.24). Catalysed by porphobilinogen synthase: hemB (KDW95_15425).
Step 5: Porphobilinogen <=> Hydroxymethylbilane. 4 Porphobilinogen + H2O <=> Hydroxymethylbilane + 4 Ammonia (R00084, EC 2.5.1.61). Catalysed by hydroxymethylbilane synthase: hemC (KDW95_17195).
Step 6: Hydroxymethylbilane <=> Uroporphyrinogen III. Reaction R03165.
Step 7: Uroporphyrinogen III <=> Coproporphyrinogen III. Uroporphyrinogen III <=> Coproporphyrinogen III + 4 CO2 (R03197, EC 4.1.1.37). Catalysed by uroporphyrinogen decarboxylase: hemE (KDW95_14315).
Step 8: Coproporphyrinogen III <=> Protoporphyrinogen IX. Coproporphyrinogen III + Oxygen <=> Protoporphyrinogen IX + 2 CO2 + 2 H2O (R03220, EC 1.3.3.3). Catalysed by coproporphyrinogen III oxidase: hemF (KDW95_15895).
Step 9: Protoporphyrinogen IX => Protoporphyrin. Reaction R03222 or R09489 or R12605.
Step 10: Protoporphyrin <=> Heme. Protoporphyrin + Fe2+ <=> Heme + 2 H+ (R00310, EC 4.98.1.1). Catalysed by protoporphyrin/coproporphyrin ferrochelatase: hemH (KDW95_23075).

Leucine biosynthesis, 2-oxoisovalerate => 2-oxoisocaproate (module M00432, complete in this genome)
Step 1: 3-Methyl-2-oxobutanoic acid + Acetyl-CoA <=> alpha-Isopropylmalate. alpha-Isopropylmalate + CoA <=> Acetyl-CoA + 3-Methyl-2-oxobutanoic acid + H2O (R01213, EC 2.3.3.13). Catalysed by 2-isopropylmalate synthase: KDW95_13535, leuA (KDW95_14570).
Step 2: alpha-Isopropylmalate <=> (2R,3S)-3-Isopropylmalate. alpha-Isopropylmalate <=> 2-Isopropylmaleate + H2O (R03968, EC 4.2.1.33). Catalysed by 3-isopropylmalate/(R)-2-methylmalate dehydratase large subunit: leuC (KDW95_06340); 3-isopropylmalate/(R)-2-methylmalate dehydratase small subunit: leuD (KDW95_06335). Then: (2R,3S)-3-Isopropylmalate <=> 2-Isopropylmaleate + H2O (R04001, EC 4.2.1.33). Catalysed by 3-isopropylmalate/(R)-2-methylmalate dehydratase large subunit: leuC; 3-isopropylmalate/(R)-2-methylmalate dehydratase small subunit: leuD.
Step 3: (2R,3S)-3-Isopropylmalate => 4-Methyl-2-oxopentanoate. (2R,3S)-3-Isopropylmalate + NAD+ <=> (2S)-2-Isopropyl-3-oxosuccinate + NADH + H+ (R04426, EC 1.1.1.85). Catalysed by 3-isopropylmalate dehydrogenase: leuB (KDW95_06330). Then: 4-Methyl-2-oxopentanoate + CO2 <=> (2S)-2-Isopropyl-3-oxosuccinate (R01652). Non-enzymatic.

dTDP-L-Rha biosynthesis, Glc-1P => dTDP-L-Rha (module M00793, complete in this genome)
Step 1: D-Glucose 1-phosphate <=> dTDP-glucose. dTTP + D-Glucose 1-phosphate <=> Diphosphate + dTDP-glucose (R02328, EC 2.7.7.24). Catalysed by glucose-1-phosphate thymidylyltransferase: rfbA (KDW95_11750).
Step 2: dTDP-glucose <=> dTDP-4-oxo-6-deoxy-D-glucose. dTDP-glucose <=> dTDP-4-oxo-6-deoxy-D-glucose + H2O (R06513, EC 4.2.1.46). Catalysed by dTDP-glucose 4,6-dehydratase: rfbB (KDW95_11760).
Step 3: dTDP-4-oxo-6-deoxy-D-glucose <=> dTDP-4-dehydro-beta-L-rhamnose (R06514, EC 5.1.3.13). Catalysed by dTDP-4-dehydrorhamnose 3,5-epimerase: rfbC (KDW95_11745).
Step 4: dTDP-4-dehydro-beta-L-rhamnose <=> dTDP-L-rhamnose. dTDP-L-rhamnose + NADP+ <=> dTDP-4-dehydro-beta-L-rhamnose + NADPH + H+ (R02777, EC 1.1.1.133). Catalysed by dTDP-4-dehydrorhamnose reductase: rfbD (KDW95_11755), rfbD (KDW95_17690).

Tryptophan biosynthesis, chorismate => tryptophan (module M00023, complete in this genome)
Step 1: Chorismate <=> Anthranilate. Reaction R00985 or R00986.
Step 2: Anthranilate <=> N-(5-Phospho-D-ribosyl)anthranilate. N-(5-Phospho-D-ribosyl)anthranilate + Diphosphate <=> Anthranilate + 5-Phospho-alpha-D-ribose 1-diphosphate (R01073, EC 2.4.2.18). Catalysed by anthranilate phosphoribosyltransferase: trpD (KDW95_11430).
Step 3: N-(5-Phospho-D-ribosyl)anthranilate <=> 1-(2-Carboxyphenylamino)-1-deoxy-D-ribulose 5-phosphate. Reaction R03509.
Step 4: 1-(2-Carboxyphenylamino)-1-deoxy-D-ribulose 5-phosphate <=> Indoleglycerol phosphate. 1-(2-Carboxyphenylamino)-1-deoxy-D-ribulose 5-phosphate <=> Indoleglycerol phosphate + CO2 + H2O (R03508, EC 4.1.1.48). Catalysed by indole-3-glycerol phosphate synthase: trpC (KDW95_11425).
Step 5: Indoleglycerol phosphate <=> L-Tryptophan. L-Serine + Indoleglycerol phosphate <=> L-Tryptophan + D-Glyceraldehyde 3-phosphate + H2O (R02722, EC 4.2.1.20). Catalysed by tryptophan synthase alpha chain: trpA (KDW95_00200), trpA (KDW95_06295); tryptophan synthase beta chain: trpB (KDW95_00205), trpB (KDW95_06300).

C10-C20 isoprenoid biosynthesis, bacteria (module M00364, complete in this genome)
Step 1: Dimethylallyl diphosphate + Isopentenyl diphosphate <=> Geranyl diphosphate. Dimethylallyl diphosphate + Isopentenyl diphosphate <=> Diphosphate + Geranyl diphosphate (R01658, EC 2.5.1.1). Catalysed by geranylgeranyl diphosphate synthase, type II: KDW95_14210.
Step 2: Geranyl diphosphate + Isopentenyl diphosphate <=> trans,trans-Farnesyl diphosphate. Geranyl diphosphate + Isopentenyl diphosphate <=> Diphosphate + trans,trans-Farnesyl diphosphate (R02003, EC 2.5.1.10). Catalysed by geranylgeranyl diphosphate synthase, type II: KDW95_14210.
Step 3: trans,trans-Farnesyl diphosphate + Isopentenyl diphosphate <=> Geranylgeranyl diphosphate. trans,trans-Farnesyl diphosphate + Isopentenyl diphosphate <=> Diphosphate + Geranylgeranyl diphosphate (R02061, EC 2.5.1.29). Catalysed by geranylgeranyl diphosphate synthase, type II: KDW95_14210.

Cysteine biosynthesis, serine => cysteine (module M00021, complete in this genome)
Step 1: L-Serine <=> O-Acetyl-L-serine. L-Serine + Acetyl-CoA <=> O-Acetyl-L-serine + CoA (R00586, EC 2.3.1.30). Catalysed by serine O-acetyltransferase: cysE (KDW95_13915).
Step 2: O-Acetyl-L-serine + Hydrogen sulfide <=> L-Cysteine. O-Acetyl-L-serine + Hydrogen sulfide <=> L-Cysteine + Acetate (R00897, EC 2.5.1.47). Catalysed by cysteine synthase: KDW95_09860, cysK (KDW95_22150).

Photorespiration (module M00532, partly present)
Step 1: D-Ribulose 1,5-bisphosphate <=> 2-Phosphoglycolate + 3-Phospho-D-glycerate. Reaction R03140.
Step 2: 2-Phosphoglycolate <=> Glycolate. 2-Phosphoglycolate + H2O <=> Glycolate + Orthophosphate (R01334, EC 3.1.3.18). Catalysed by phosphoglycolate phosphatase: KDW95_07715, KDW95_11510.
Step 3: Glycolate + Oxygen <=> Glyoxylate + Hydrogen peroxide (R00475, EC 1.1.3.15). Catalysed by glycolate dehydrogenase FAD-linked subunit: KDW95_06130; glycolate dehydrogenase FAD-binding subunit: glcE (KDW95_06125); glycolate dehydrogenase iron-sulfur subunit: glcF (KDW95_06120).
Step 4: Hydrogen peroxide <=> Oxygen. Reaction R00009.
Step 5: From the product of step 3: Glyoxylate + L-Glutamate <=> 2-Oxoglutarate + Glycine. Glycine + 2-Oxoglutarate <=> Glyoxylate + L-Glutamate (R00372, EC 2.6.1.44). Catalysed by alanine-glyoxylate transaminase / serine-glyoxylate transaminase / serine-pyruvate transaminase: KDW95_21210.
- Alternative to step 5: Glyoxylate => Glycine. L-Alanine + Glyoxylate <=> Pyruvate + Glycine (R00369, EC 2.6.1.44). Catalysed by alanine-glyoxylate transaminase / serine-glyoxylate transaminase / serine-pyruvate transaminase: KDW95_21210.
Step 6: Glycine <=> L-Serine. 5,10-Methylenetetrahydrofolate + Glycine + H2O <=> Tetrahydrofolate + L-Serine (R00945, EC 2.1.2.1). Catalysed by glycine hydroxymethyltransferase: KDW95_02790, KDW95_13125, KDW95_13240, KDW95_14285, KDW95_16170.
Step 7: L-Serine + Glyoxylate <=> Hydroxypyruvate + Glycine (R00588, EC 2.6.1.45). Catalysed by alanine-glyoxylate transaminase / serine-glyoxylate transaminase / serine-pyruvate transaminase: KDW95_21210.
Step 8: Hydroxypyruvate <=> D-Glycerate. D-Glycerate + NAD+ <=> Hydroxypyruvate + NADH + H+ (R01388, EC 1.1.1.29, 1.1.1.81). Catalysed by glycerate dehydrogenase: KDW95_08645, KDW95_20900, KDW95_22665; glyoxylate/hydroxypyruvate reductase: KDW95_09720. Alternatively: D-Glycerate + NADP+ <=> Hydroxypyruvate + NADPH + H+ (R01392, EC 1.1.1.79, 1.1.1.81). Catalysed by glyoxylate/hydroxypyruvate reductase: KDW95_09720.
Step 9: D-Glycerate <=> 3-Phospho-D-glycerate. ATP + D-Glycerate <=> ADP + 3-Phospho-D-glycerate (R01514, EC 2.7.1.31). Catalysed by D-glycerate 3-kinase: KDW95_20465.
Step 10: From the product of step 7: Glycine <=> Ammonia. Glycine + Tetrahydrofolate + NAD+ <=> 5,10-Methylenetetrahydrofolate + Ammonia + CO2 + NADH + H+ (R01221, EC 1.4.1.27). Catalysed by glycine cleavage system P protein (glycine dehydrogenase): gcvP (KDW95_02800), gcvP (KDW95_16185); dihydrolipoyl dehydrogenase: lpdA (KDW95_08980); glycine cleavage system T protein (aminomethyltransferase): gcvT (KDW95_02770); glycine cleavage system H protein: gcvH (KDW95_02795), gcvH (KDW95_16180), gcvH (KDW95_17255).

Lysine biosynthesis, DAP aminotransferase pathway, aspartate => lysine (module M00527, partly present)
Step 1: L-Aspartate <=> 4-Phospho-L-aspartate. ATP + L-Aspartate <=> ADP + 4-Phospho-L-aspartate (R00480, EC 2.7.2.4). Catalysed by aspartate kinase: KDW95_12890, KDW95_15045.
Step 2: 4-Phospho-L-aspartate <=> L-Aspartate 4-semialdehyde. L-Aspartate 4-semialdehyde + Orthophosphate + NADP+ <=> 4-Phospho-L-aspartate + NADPH + H+ (R02291, EC 1.2.1.11). Catalysed by aspartate-semialdehyde dehydrogenase: KDW95_06320, asd (KDW95_06325).
Step 3: L-Aspartate 4-semialdehyde <=> (2S,4S)-4-Hydroxy-2,3,4,5-tetrahydrodipicolinate. L-Aspartate 4-semialdehyde + Pyruvate <=> (2S,4S)-4-Hydroxy-2,3,4,5-tetrahydrodipicolinate + H2O (R10147, EC 4.3.3.7). Catalysed by 4-hydroxy-tetrahydrodipicolinate synthase: KDW95_08655.
Step 4: (2S,4S)-4-Hydroxy-2,3,4,5-tetrahydrodipicolinate <=> 2,3,4,5-Tetrahydrodipicolinate. 2,3,4,5-Tetrahydrodipicolinate + NAD+ + H2O <=> (2S,4S)-4-Hydroxy-2,3,4,5-tetrahydrodipicolinate + NADH + H+ (R04198, EC 1.17.1.8). Catalysed by 4-hydroxy-tetrahydrodipicolinate reductase: dapB (KDW95_13910). Alternatively: 2,3,4,5-Tetrahydrodipicolinate + NADP+ + H2O <=> (2S,4S)-4-Hydroxy-2,3,4,5-tetrahydrodipicolinate + NADPH + H+ (R04199, EC 1.17.1.8). Catalysed by 4-hydroxy-tetrahydrodipicolinate reductase: dapB.
Step 5: 2,3,4,5-Tetrahydrodipicolinate <=> LL-2,6-Diaminoheptanedioate. Reaction R07613.
Step 6: LL-2,6-Diaminoheptanedioate <=> meso-2,6-Diaminoheptanedioate (R02735, EC 5.1.1.7). Catalysed by diaminopimelate epimerase: dapF (KDW95_14900).
Step 7: meso-2,6-Diaminoheptanedioate <=> L-Lysine. meso-2,6-Diaminoheptanedioate <=> L-Lysine + CO2 (R00451, EC 4.1.1.20). Catalysed by diaminopimelate decarboxylase: KDW95_16220.

C5 isoprenoid biosynthesis, mevalonate pathway (module M00095, partly present)
Step 1: Acetyl-CoA <=> Acetoacetyl-CoA. 2 Acetyl-CoA <=> CoA + Acetoacetyl-CoA (R00238, EC 2.3.1.9). Catalysed by acetyl-CoA C-acetyltransferase: KDW95_01025, KDW95_01165, KDW95_01185, bktB (KDW95_01260), bktB (KDW95_01500), KDW95_01630, KDW95_05110, bktB (KDW95_05655), KDW95_09555, KDW95_16655.
Step 2: Acetoacetyl-CoA + Acetyl-CoA <=> (S)-3-Hydroxy-3-methylglutaryl-CoA. (S)-3-Hydroxy-3-methylglutaryl-CoA + CoA <=> Acetyl-CoA + H2O + Acetoacetyl-CoA (R01978, EC 2.3.3.10). Catalysed by hydroxymethylglutaryl-CoA synthase: KDW95_09965.
Step 3: (S)-3-Hydroxy-3-methylglutaryl-CoA <=> (R)-Mevalonate. (R)-Mevalonate + CoA + 2 NADP+ <=> (S)-3-Hydroxy-3-methylglutaryl-CoA + 2 NADPH + 2 H+ (R02082, EC 1.1.1.34). Catalysed by hydroxymethylglutaryl-CoA reductase (NADPH): KDW95_09975.
Step 4: (R)-Mevalonate <=> (R)-5-Phosphomevalonate. ATP + (R)-Mevalonate <=> ADP + (R)-5-Phosphomevalonate (R02245, EC 2.7.1.36). Catalysed by mevalonate kinase: KDW95_09955, KDW95_09960.
Step 5: (R)-5-Phosphomevalonate <=> (R)-5-Diphosphomevalonate. Reaction R03245.
Step 6: (R)-5-Diphosphomevalonate <=> Isopentenyl diphosphate. ATP + (R)-5-Diphosphomevalonate <=> ADP + Orthophosphate + Isopentenyl diphosphate + CO2 (R01121, EC 4.1.1.33). Catalysed by diphosphomevalonate decarboxylase: mvaD (KDW95_09950).
Step 7: Isopentenyl diphosphate <=> Dimethylallyl diphosphate (R01123, EC 5.3.3.2). Catalysed by isopentenyl-diphosphate Delta-isomerase: fni (KDW95_09970).

Siroheme biosynthesis, glutamyl-tRNA => siroheme (module M00846, partly present)
Step 1: L-Glutamyl-tRNA(Glu) <=> (S)-4-Amino-5-oxopentanoate. Reaction R04109.
Step 2: (S)-4-Amino-5-oxopentanoate <=> 5-Aminolevulinate. Reaction R02272 (hemL), as in step 3 of module M00121.
Step 3: 5-Aminolevulinate <=> Porphobilinogen. Reaction R00036 (hemB), as in step 4 of module M00121.
Step 4: Porphobilinogen <=> Hydroxymethylbilane. Reaction R00084 (hemC), as in step 5 of module M00121.
Step 5: Hydroxymethylbilane <=> Uroporphyrinogen III. Reaction R03165.
Step 6: Uroporphyrinogen III <=> Precorrin 2. 2 S-Adenosyl-L-methionine + Uroporphyrinogen III <=> 2 S-Adenosyl-L-homocysteine + Precorrin 2 (R03194, EC 2.1.1.107). Catalysed by uroporphyrin-III C-methyltransferase / precorrin-2 dehydrogenase / sirohydrochlorin ferrochelatase: cobA (KDW95_09790).
Step 7: Precorrin 2 <=> Sirohydrochlorin. Precorrin 2 + NAD+ <=> Sirohydrochlorin + NADH + H+ (R03947, EC 1.3.1.76). Catalysed by uroporphyrin-III C-methyltransferase / precorrin-2 dehydrogenase / sirohydrochlorin ferrochelatase: cobA.
Step 8: Sirohydrochlorin <=> Siroheme. Siroheme + 2 H+ <=> Fe2+ + Sirohydrochlorin (R02864, EC 4.99.1.4). Catalysed by uroporphyrin-III C-methyltransferase / precorrin-2 dehydrogenase / sirohydrochlorin ferrochelatase: cobA.

Threonine biosynthesis, aspartate => homoserine => threonine (module M00018, partly present)
Step 1: L-Aspartate <=> 4-Phospho-L-aspartate. Reaction R00480 (KDW95_12890, KDW95_15045), as in step 1 of module M00527.
Step 2: 4-Phospho-L-aspartate <=> L-Aspartate 4-semialdehyde. Reaction R02291 (KDW95_06320, asd), as in step 2 of module M00527.
Step 3: L-Aspartate 4-semialdehyde <=> L-Homoserine. L-Homoserine + NAD+ <=> L-Aspartate 4-semialdehyde + NADH + H+ (R01773, EC 1.1.1.3). Catalysed by homoserine dehydrogenase: KDW95_13795. Alternatively: L-Homoserine + NADP+ <=> L-Aspartate 4-semialdehyde + NADPH + H+ (R01775, EC 1.1.1.3). Catalysed by homoserine dehydrogenase: KDW95_13795.
Step 4: L-Homoserine <=> O-Phospho-L-homoserine. ATP + L-Homoserine <=> ADP + O-Phospho-L-homoserine (R01771, EC 2.7.1.39). Catalysed by phosphoserine / homoserine phosphotransferase: thrH (KDW95_07825).
Step 5: O-Phospho-L-homoserine <=> L-Threonine. Reaction R01466.

Ornithine-ammonia cycle (module M00978, partly present)
Step 1: Ammonia <=> L-Glutamine. ATP + L-Glutamate + Ammonia <=> ADP + Orthophosphate + L-Glutamine (R00253, EC 6.3.1.2). Catalysed by glutamine synthetase: KDW95_04650, KDW95_14605, KDW95_16195, glnA (KDW95_18420), KDW95_23285.
Step 2: L-Glutamine <=> Carbamoyl phosphate. 2 ATP + L-Glutamine + HCO3- + H2O <=> 2 ADP + Orthophosphate + L-Glutamate + Carbamoyl phosphate (R00575, EC 6.3.5.5). Catalysed by carbamoyl-phosphate synthase large subunit: carB (KDW95_16505); carbamoyl-phosphate synthase small subunit: carA (KDW95_16500).
Step 3: Carbamoyl phosphate <=> L-Citrulline. Carbamoyl phosphate + L-Ornithine <=> Orthophosphate + L-Citrulline (R01398, EC 2.1.3.3). Catalysed by ornithine carbamoyltransferase: argF (KDW95_10040).
Step 4: L-Citrulline <=> N-(L-Arginino)succinate. ATP + L-Citrulline + L-Aspartate <=> AMP + Diphosphate + N-(L-Arginino)succinate (R01954, EC 6.3.4.5). Catalysed by argininosuccinate synthase: KDW95_10010.
Step 5: N-(L-Arginino)succinate <=> L-Arginine. N-(L-Arginino)succinate <=> Fumarate + L-Arginine (R01086, EC 4.3.2.1). Catalysed by argininosuccinate lyase: argH (KDW95_17200).
Step 6: L-Arginine <=> CO2 + Ammonia. Reaction R13308.

Pantothenate biosynthesis, valine/L-aspartate => pantothenate (module M00119, partly present)
Step 1: L-Valine <=> 3-Methyl-2-oxobutanoic acid. Reaction R01214 (KDW95_14970), as in step 5 of module M00019.
Step 2: 3-Methyl-2-oxobutanoic acid <=> 2-Dehydropantoate. 5,10-Methylenetetrahydrofolate + 3-Methyl-2-oxobutanoic acid + H2O <=> Tetrahydrofolate + 2-Dehydropantoate (R01226, EC 2.1.2.11). Catalysed by 3-methyl-2-oxobutanoate hydroxymethyltransferase: panB (KDW95_16665).
Step 3: 2-Dehydropantoate <=> (R)-Pantoate. Reaction R02472.
Step 4: New starting compound: L-Aspartate <=> beta-Alanine. L-Aspartate <=> beta-Alanine + CO2 (R00489, EC 4.1.1.15). Catalysed by glutamate decarboxylase: panP (KDW95_03880).
Step 5: (R)-Pantoate + beta-Alanine <=> Pantothenate. ATP + (R)-Pantoate + beta-Alanine <=> AMP + Diphosphate + Pantothenate (R02473, EC 6.3.2.1). Catalysed by pantoate--beta-alanine ligase: panC (KDW95_16660).

Further reactions
- trans-Anhydromevalonate 5-phosphate <=> Isopentenyl phosphate. trans-Anhydromevalonate 5-phosphate <=> Isopentenyl phosphate + CO2 (R12895, EC 4.1.1.126). Catalysed by flavin prenyltransferase: KDW95_10570.
- Demethylmenaquinol <=> Menaquinol. Demethylmenaquinol + S-Adenosyl-L-methionine <=> Menaquinol + S-Adenosyl-L-homocysteine (R09736, EC 2.1.1.163). Catalysed by demethylmenaquinone methyltransferase / 2-methoxy-6-polyprenyl-1,4-benzoquinol methylase: ubiE.
- D-Mannose 6-phosphate <=> D-Mannose 1-phosphate (R01818, EC 5.4.2.8). Catalysed by phosphomannomutase: cpsG (KDW95_02085).
- D-Glyceraldehyde 3-phosphate + Pyruvate <=> 1-Deoxy-D-xylulose 5-phosphate. Pyruvate + D-Glyceraldehyde 3-phosphate <=> 1-Deoxy-D-xylulose 5-phosphate + CO2 (R05636, EC 2.2.1.7). Catalysed by 1-deoxy-D-xylulose-5-phosphate synthase: KDW95_14215.
- Anthraniloyl-CoA <=> 2-Methylquinolin-4-ol. Anthraniloyl-CoA + 2 Malonyl-CoA <=> 2-Methylquinolin-4-ol + 3 CO2 + 3 CoA (R12049, EC 2.3.1.-). Catalysed by acyl carrier protein: acpP (KDW95_07675).
- Indoleglycerol phosphate <=> Indole. Indoleglycerol phosphate <=> Indole + D-Glyceraldehyde 3-phosphate (R02340, EC 4.2.1.20). Catalysed by tryptophan synthase alpha chain: trpA; tryptophan synthase beta chain: trpB.
- L-Methionine <=> S-Adenosyl-L-methionine. Orthophosphate + Diphosphate + S-Adenosyl-L-methionine <=> ATP + L-Methionine + H2O (R00177, EC 2.5.1.6). Catalysed by S-adenosylmethionine synthetase: metK (KDW95_14745).
- 3-Dehydroquinate <=> 3-Dehydroshikimate. 3-Dehydroquinate <=> 3-Dehydroshikimate + H2O (R03084, EC 4.2.1.10). Catalysed by 3-dehydroquinate dehydratase II: aroQ (KDW95_12510), aroQ (KDW95_21770).
- 3-Dehydroshikimate <=> Shikimate. Shikimate + NADP+ <=> 3-Dehydroshikimate + NADPH + H+ (R02413, EC 1.1.1.25). Catalysed by shikimate dehydrogenase: aroE (KDW95_15890).
- Shikimate 3-phosphate <=> 5-O-(1-Carboxyvinyl)-3-phosphoshikimate. Phosphoenolpyruvate + Shikimate 3-phosphate <=> Orthophosphate + 5-O-(1-Carboxyvinyl)-3-phosphoshikimate (R03460, EC 2.5.1.19). Catalysed by 3-phosphoshikimate 1-carboxyvinyltransferase: aroA (KDW95_08165).
- 5-O-(1-Carboxyvinyl)-3-phosphoshikimate <=> Chorismate. 5-O-(1-Carboxyvinyl)-3-phosphoshikimate <=> Chorismate + Orthophosphate (R01714, EC 4.2.3.5). Catalysed by chorismate synthase: aroC (KDW95_06380).
- Chorismate <=> Prephenate (R01715, EC 5.4.99.5). Catalysed by chorismate mutase / prephenate dehydratase: pheA (KDW95_11115).
- Prephenate <=> Phenylpyruvate. Prephenate <=> Phenylpyruvate + H2O + CO2 (R01373, EC 4.2.1.51). Catalysed by chorismate mutase / prephenate dehydratase: pheA.
- Phenylpyruvate <=> L-Phenylalanine. L-Phenylalanine + 2-Oxoglutarate <=> Phenylpyruvate + L-Glutamate (R00694, EC 2.6.1.1). Catalysed by aspartate aminotransferase: KDW95_02255.
- L-Arogenate <=> L-Phenylalanine. L-Arogenate <=> L-Phenylalanine + H2O + CO2 (R00691, EC 4.2.1.51). Catalysed by chorismate mutase / prephenate dehydratase: pheA.
- L-Glutamate + L-Cysteine => gamma-L-Glutamyl-L-cysteine. ATP + L-Glutamate + L-Cysteine <=> ADP + Orthophosphate + gamma-L-Glutamyl-L-cysteine (R00894, EC 6.3.2.2). Catalysed by glutamate---cysteine ligase: KDW95_17030.
- trans,trans-Farnesyl diphosphate <=> di-trans,poly-cis-Undecaprenyl diphosphate. trans,trans-Farnesyl diphosphate + 8 Isopentenyl diphosphate <=> di-trans,poly-cis-Undecaprenyl diphosphate + 8 Diphosphate (R06447, EC 2.5.1.31). Catalysed by undecaprenyl diphosphate synthase: uppS (KDW95_13405).
- trans,trans-Farnesyl diphosphate <=> all-trans-Octaprenyl diphosphate. trans,trans-Farnesyl diphosphate + 5 Isopentenyl diphosphate <=> all-trans-Octaprenyl diphosphate + 5 Diphosphate (R09248, EC 2.5.1.90). Catalysed by octaprenyl-diphosphate synthase: ispB (KDW95_17745).
- Acyl-carrier protein + Malonyl-CoA <=> Malonyl-[acyl-carrier protein]. Malonyl-CoA + Acyl-carrier protein <=> CoA + Malonyl-[acyl-carrier protein] (R01626, EC 2.3.1.39). Catalysed by [acyl-carrier-protein] S-malonyltransferase: fabD (KDW95_07685).
